1496.3127.PATRIC.KEGGprot.bhi (csbl/cdifficile_diet_interactions): beta-Alanine metabolism
Organism: an organism or community that the file does not name
4 reactions and 4 genes.
The model file names no subsystems; reactions are grouped by the subsystem or pathway that their identifiers have in BiGG, VMH, KEGG or MetaCyc, so a group may be only a fragment of its pathway.
Gene identifiers with a prefix, such as cdc:CD196_2070, appear to be sequence matches in KEGG and can belong to other species.

- 3-Aminopropanal + H2O + NAD <-> NADH + 2 H+ + beta-Alanine in the cytosol. 3-aminopropanal:NAD+ oxidoreductase (EC 1.2.1.-, 1.2.1.19, 1.2.1.3), encoded by cdc:CD196_2070.
- beta-Alanine + Pantoate + ATP -> AMP + PAN + PPi + 2 H+ in the cytosol. Pantoate:Beta-Alanine Ligase (Amp-Forming) (EC 6.3.2.1), encoded by cdc:CD196_1384.
- 2-Oxoglutarate + beta-Alanine <-> L-Glutamate + 3-Oxopropanoate in the cytosol. 3-Aminopropanoate:2-oxoglutarate aminotransferase (EC 2.6.1.19, 2.6.1.55), encoded by cdf:CD630_21580.
- Acrylyl-CoA + FADH2 -> FAD + Propionyl-CoA in the cytosol. Propanoyl-Coa:(Acceptor) 2,3-Oxidoreductase (EC 1.3.99.3), encoded by psyt:DSAG12_01122.